One subsystem of Lactobacillus reuteri strain 105c (Tjmoutinho/Lactobacillus), a genome-scale metabolic model of Limosilactobacillus reuteri: 3 reactions and 3 genes.
The model file names no subsystems; reactions are grouped by the subsystem or pathway that their identifiers have in BiGG, VMH, KEGG or MetaCyc, so a group may be only a fragment of its pathway.

1. (R,R)-Butane-2,3-diol:NAD+ oxidoreductase, EC 1.1.1.4
   NAD + BDOH <=> NADH + H+ + ACTN  (cytosol)
   Genes: 1598_._342_._peg_._1461

2. (R)-Acetoin racemase, EC 5.1.2.4
   ACTN <=> (S)-Acetoin  (cytosol)
   Genes: 1598_._342_._peg_._1569 or 1598_._342_._peg_._1807

3. Acetoin:NAD+ oxidoreductase, EC 1.1.1.-, 1.1.1.304, 1.1.1.5
   NAD + ACTN <=> NADH + H+ + DTYL  (cytosol)
   Genes: 1598_._342_._peg_._1461

Subsystem: Butanoate metabolism